One subsystem of Andres (Talon-Jost/SynCom), a genome-scale metabolic model of an organism or community that the file does not name: 6 reactions and 3 genes.

1. GTP 7,8-8,9-dihydrolase, EC 3.5.4.16
   H2O + GTP => 2 H+ + Formate + 7,8-Dihydroneopterin 3'-triphosphate  (cytosol)
   Genes: gnl_DSMZ_unitig_0_quiver_consensus_1095320_1094775 or gnl_DSMZ_unitig_0_quiver_consensus_5024463_5024999

2. formamidopyrimidine nucleoside triphosphate amidohydrolase, EC 3.5.4.16
   H2O + Formamidopyrimidine nucleoside triphosphate <=> H+ + Formate + 2,5-Diaminopyrimidine nucleoside triphosphate  (cytosol)
   Genes: gnl_DSMZ_unitig_0_quiver_consensus_1095320_1094775 or gnl_DSMZ_unitig_0_quiver_consensus_5024463_5024999

3. 2,5-Diaminopyrimidine nucleoside triphosphate mutase, EC 3.5.4.16
   2,5-Diaminopyrimidine nucleoside triphosphate <=> 2,5-Diamino-6-(5'-triphosphoryl-3',4'-trihydroxy-2'-oxopentyl)- amino-4-oxopyrimidine  (cytosol)
   Genes: gnl_DSMZ_unitig_0_quiver_consensus_1095320_1094775 or gnl_DSMZ_unitig_0_quiver_consensus_5024463_5024999

4. 2-Amino-4-hydroxy-6-(erythro-1,2,3-trihydroxypropyl) dihydropteridine triphosphate hydrolase, EC 3.5.4.16
   2,5-Diamino-6-(5'-triphosphoryl-3',4'-trihydroxy-2'-oxopentyl)- amino-4-oxopyrimidine => H2O + 7,8-Dihydroneopterin 3'-triphosphate  (cytosol)
   Genes: gnl_DSMZ_unitig_0_quiver_consensus_1095320_1094775 or gnl_DSMZ_unitig_0_quiver_consensus_5024463_5024999

5. 2-amino-4-hydroxy-6-(erythro-1,2,3-trihydroxypropyl) dihydropteridine triphosphate lyase, EC 4.2.3.12, 4.6.1.10
   7,8-Dihydroneopterin 3'-triphosphate <=> Triphosphate + 6-Pyruvoyltetrahydropterin  (cytosol)
   Genes: gnl_DSMZ_unitig_0_quiver_consensus_4642789_4643145

6. GTP 8,9-hydrolase, EC 3.5.4.16
   H2O + GTP => H+ + Formamidopyrimidine nucleoside triphosphate  (cytosol)
   Genes: gnl_DSMZ_unitig_0_quiver_consensus_1095320_1094775 or gnl_DSMZ_unitig_0_quiver_consensus_5024463_5024999

Subsystem: erythro-tetrahydrobiopterin biosynthesis I